Nitrogen metabolism - Streptococcus pneumoniae Taiwan19F-14 (serotype 19F)
KEGG pathway snt00910
Organism: Streptococcus pneumoniae Taiwan19F-14 (serotype 19F) (Prokaryotes > Bacteria > Bacilli > Streptococcus)
Projected from a reference pathway through KEGG orthologs, so not all of it need apply to this organism.
Class: Metabolism > Energy metabolism

The biological process of the nitrogen cycle is a complex interplay among different microorganisms catalyzing different reactions, where nitrogen is found in various oxidation states ranging from +5 in nitrate to -3 in ammonia. The core nitrogen cycle involves four reduction pathways and two oxidation pathways. Nitrogen fixation is the process of reducing atmospheric molecular nitrogen to ammonia, a biologically useful reduced form incorporated into amino acids and other vital compounds. The ability of fixing atmospheric nitrogen by the nitrogenase enzyme complex is present in restricted prokaryotes (diazotrophs). The other reduction pathways are assimilatory nitrate reduction and dissimilatory nitrate reduction both for conversion to ammonia, and denitrification. Denitrification is a respiration in which nitrate or nitrite is reduced as a terminal electron acceptor under low oxygen or anoxic conditions, producing gaseous nitrogen compounds (N2, NO and N2O) to the atmosphere. The two oxidation pathways are nitrification and anaerobic ammonium oxidation (anammox). Nitrification is the oxidation of ammonia (NH3) with oxygen into nitrite followed by the oxidation of nitrite into nitrate. The first step is performed by ammonia-oxidizing microorganisms (e.g., Nitrosomonas and Nitrosococcus) and the second step by nitrite-oxidizing microorganisms (e.g., Nitrobacter). Anammox is a biochemical process of oxidizing ammonium (NH4+) into dinitrogen gas (N2) using nitrite as an electron acceptor. It occurs in the anammoxosome, a membrane bound compartment inside the cytoplasm, of anammox bacteria (e.g., Planctomycetes).

Reactions:
- Carbamoyl phosphate => Carbamate. ATP + Carbamate <=> ADP + Carbamoyl phosphate (R01395, EC 2.7.2.2). Catalysed by carbamate kinase: arcC (SPT_2162).
- Ammonia => L-Glutamine. ATP + L-Glutamate + Ammonia <=> ADP + Orthophosphate + L-Glutamine (R00253, EC 6.3.1.2). Catalysed by glutamine synthetase: glnA (SPT_0539).
- L-Glutamate <=> Ammonia. L-Glutamate + NADP+ + H2O <=> 2-Oxoglutarate + Ammonia + NADPH + H+ (R00248, EC 1.4.1.4). Catalysed by glutamate dehydrogenase (NADP+): SPT_0923.
- CO2 => HCO3-. HCO3- + H+ <=> CO2 + H2O (R10092, EC 4.2.1.1). Catalysed by carbonic anhydrase: SPT_0064.
